Organism: Bos taurus
Category: Metabolic
Propagated by homology from PW017288

Description:
A triglyceride (TG, triacylglycerol, TAG, or triacylglyceride) is an ester derived from glycerol and three fatty acids. Triglycerides are the main constituents of body fat in humans and other animals, as well as vegetable fat. They are also present in the blood to enable the bidirectional transference of adipose fat and blood glucose from the liver, and are a major component of human skin oils (Wikipedia). De novo biosynthesis of triglycerides is also known as the phosphatidic acid pathway, and it is mainly associated with the liver and adipose tissue. All membrane-localized enzymes are coloured dark green in the image. First, dihydroxyacetone phosphate (or glycerone phosphate) from glycolysis is used by the cytosolic enzyme glycerol-3-phosphate dehydrogenase [NAD(+)] to synthesize sn-glycerol 3-phosphate. Second, the mitochondrial outer membrane enzyme glycerol-3-phosphate acyltransferase esterifies an acyl-group to the sn-1 position of sn-glycerol 3-phosphate to form 1-acyl-sn-glycerol 3-phosphate (lysophosphatidic acid or LPA). The next three steps are localized to the endoplasmic reticulum membrane. The enzyme 1-acyl-sn-glycerol-3-phosphate acyltransferase converts LPA into phosphatidic acid (1,2-diacyl-sn-glycerol 3-phosphate) by esterifying an acyl-group to the sn-2 position of the glycerol backbone. Next, magnesium-dependent phosphatidate phosphatase catalyzes the conversion of phosphatidic acid into diacylglycerol. Last, the enzyme diacylglycerol O-acyltransferase synthesizes triacylglycerol from diacylglycerol and a fatty acyl-CoA.

Reactions:
1. NADH + Dihydroxyacetone phosphate + Hydrogen Ion => NAD + Glycerol 3-phosphate; catalyst: Glycerol-3-phosphate dehydrogenase [NAD(+)], cytoplasmic (GPD1)
2. Tetradecanoyl-CoA + Glycerol 3-phosphate => Coenzyme A + LPA(14:0/0:0); catalyst: Dihydroxyacetone phosphate acyltransferase (GNPAT)
3. Transport: LPA(14:0/0:0) [Mitochondrial Outer Membrane] => LPA(14:0/0:0) [Endoplasmic Reticulum Membrane]
4. LPA(14:0/0:0) + Palmitoleyl-CoA => Coenzyme A + PA(14:0/16:1(9Z)); catalyst: 1-acyl-sn-glycerol-3-phosphate acyltransferase alpha (AGPAT1)
5. Water + PA(14:0/16:1(9Z)) => DG(14:0/16:1(9Z)/0:0) + Phosphate; catalyst: Lipin 1 (LPIN1)
6. Stearoyl-CoA + DG(14:0/16:1(9Z)/0:0) => Coenzyme A + TG(14:0/16:1(9Z)/18:0); catalyst: Diacylglycerol O-acyltransferase 1 (DGAT1)

Linked pathways:
Glycolysis via Dihydroxyacetone phosphate

Proteins:
Glycerol-3-phosphate dehydrogenase [NAD(+)], cytoplasmic (GPD1, Q5EA88); Dihydroxyacetone phosphate acyltransferase (GNPAT, A4IF87); Lipin 1 (LPIN1, E1BPE8); Diacylglycerol O-acyltransferase 1 (DGAT1, Q8MK44); 1-acyl-sn-glycerol-3-phosphate acyltransferase alpha (AGPAT1, Q95JH2)

Metabolites:
Coenzyme A; DG(14:0/16:1(9Z)/0:0); Dihydroxyacetone phosphate; Glycerol 3-phosphate; Hydrogen Ion; LPA(14:0/0:0); NAD; NADH; PA(14:0/16:1(9Z)); Palmitoleyl-CoA; Phosphate; Stearoyl-CoA; TG(14:0/16:1(9Z)/18:0); Tetradecanoyl-CoA; Water

References:
PMID 8944226

Pathway: De Novo Triacylglycerol Biosynthesis TG(14:0/16:1(9Z)/18:0) (SMP0072763, PW073779)